Exchange and demand reactions in Bacillus subtilis subsp. subtilis str. 168
Subsystem of Bacillus_subtilis_subsp._subtilis_str._168_SEED_model (yw595/SEED), a genome-scale metabolic model of Bacillus subtilis subsp. subtilis str. 168. It holds 230 reactions.

Boundary reactions, extracellular, both ways: Methyl beta-D-galactoside; L-Gulonolactone; Heme; Urea; Thiamin; Deoxyinosine; D-Allose; Sorbitol; 2-Deoxy-D-glucose 6-phosphate; HYXN; Maltose; Propionate; D-O-Phosphoserine; dTMP; Amygdalin; L-Fucose; H2O; ala-L-glu-L; chromate; Deoxyuridine; D-Arabinose; Gly-Cys; D-glucose-6-phosphate; GLUM; gly-pro-L; D-Serine; D-Mannosamine; MOPS; Ursin; Cytidine; Thyminose; L-Glutamate; Gly-Phe; D-Ribose; Uracil; AMP; ethanesulfonate; Sucrose; 3'-AMP; D-Gulitol; L-Aspartate; Galactose; Ornithine; Glucose-1-phosphate; Melibiose; Gly-Tyr; Phosphate; Citrulline; Glycerol; Dulcose; D-Methionine; L-Alanine; Fe2+; Aminoethanol; Mn2+; PPi; D-Mannose; L-Histidine; L-Serine; D-Mannitol; Citrate; H+; Phenethylamine; Arsenite; L-Cysteine; Melitose; GABA; D-Glucarate; GMP; Xylose; L-Proline; Djenkolate; 6-Phospho-D-gluconate; ARSENOBETAINE; Glycine; Cu2+; Isocitrate; methanesulfonate; Cd2+; 3'-CMP; L-Arginine; Triphosphate; Molybdate; L-Inositol; meso-Tartrate; Hg2+; Cbl; 3-Phosphoglycerate; D-Malate; Isethionate; Butyro-betaine; L-Asparagine; D-fructose-6-phosphate; Phosphoenolpyruvate; Ala-His; D-Psicose; Palatinose; D-Mucic acid; Cl-; Salicin; CELB; Adenosine; 2',3'-Cyclic AMP; gly-glu-L; Maltohexaose; Deoxyguanosine; Formate; Pyruvate; gly-asn-L; fe3; Allantoin; Nitrate; L-Glutamine; N-Acetyl-D-mannosamine; 2-Phosphoglycolate; L-Cysteate; L-Rhamnose; BIOT; L-Methionine S-oxide; Riboflavin; UMP; Uridine; AMP 2'-phosphate; met-L-ala-L; Na+_Na; Uridine 2'-phosphate; L-Isoleucine; D-Mannose1-phosphate; Thymidine; Dextrin; Carnitine; Choline; Deoxycytidine; Vitamin B12r; Ca2+; CMP; 2',3'-Cyclic UMP; D-Glucose; D-mannose-6-phosphate; gly-asp-L; Glucuronate; Fumarate; L-Lactate; L-Methionine; Sulfate; Succinate; D-Alanine; D-Fructose; Amylotriose; Acetoacetate.

Boundary reactions, extracellular, both ways: Glycerol 2-phosphate; Trimetaphosphate; Ferrichrome; Vitamin B12; D-Glutamate; Acetate; L-Valine; Glyoxalate; 2-keto-3-deoxygluconate; L-Threonine; Nitrite; 4-Hydroxy-benzylalcohol; NH3; L-Tryptophan; 2-Oxoglutarate; Neu5Ac; XAN; L-Lysine; Gentiobiose; Cytosine; Phosphoethanolamine; Gly-Met; Mg_Mg; ala-L-Thr-L; Phosphocholine; Glycerone; Taurine; phosphoserine; Zn2+; (R)-3-Hydroxybutanoate; D-Glucosamine phosphate; Gly-Leu; Co2+; Gly-Gln; Deoxyadenosine; L-Leucine; Ala-Leu; 2'-Cytidylic acid; butanesulfonate; Carbamoylphosphate; O2; L-Lyxitol; D-Lactate; 3'-UMP; CO2; L-Sorbose; 2',3'-Cyclic CMP; Urate; Sulfoacetate; L-alanylglycine; Arsenate; K+; L-methionine R-oxide; D-Galacturonate; LACT; crotonobetaine; Glycerol-3-phosphate; 2-Phospho-D-glycerate; BET; L-Threonine phosphate; 5-Oxoproline; Fe(III)dicitrate; Glycolate; Glycogen; ala-L-asp-L; GLCN; TRHL; L-Malate; N-Acetyl-D-glucosamine; L-Arabinose; Phosphoarginine; Gp; Inosine; Pb; Cys-Gly; Choline sulfate; Ala-Gln; beta-Methylglucoside; hexanesulfonate.

Boundary reactions, cytosol, both ways: Biomass.